# Cardiolipin Biosynthesis CL(a-13:0/i-13:0/i-24:0/i-22:0) (SMP0045897, PW046803)

Organism: Homo sapiens
Category: Disease

## Reactions and transport
1. NADH + Dihydroxyacetone phosphate + Hydrogen Ion => NAD + Glycerol 3-phosphate; catalysed by Glycerol-3-phosphate dehydrogenase [NAD(+)], cytoplasmic (GPD1)
2. Anteisotridecanoyl-CoA + Glycerol 3-phosphate => Coenzyme A + LPA(a-13:0/0:0); catalysed by Glycerol-3-phosphate acyltransferase 1, mitochondrial (GPAM)
3. LPA(a-13:0/0:0) + Isotridecanoyl-CoA => Coenzyme A + PA(a-13:0/i-13:0); catalysed by 1-acyl-sn-glycerol-3-phosphate acyltransferase epsilon (AGPAT5)
4. Cytidine triphosphate + PA(a-13:0/i-13:0) => CDP-DG(a-13:0/i-13:0) + Pyrophosphate; catalysed by Phosphatidate cytidylyltransferase 2 (CDS2); EC 2.7.7.41
5. CDP-DG(a-13:0/i-13:0) + Glycerol 3-phosphate => Cytidine monophosphate + PGP(a-13:0/i-13:0); catalysed by CDP-diacylglycerol--glycerol-3-phosphate 3-phosphatidyltransferase, mitochondrial (PGS1); EC 2.7.8.5
6. PGP(a-13:0/i-13:0) + Water => PG(a-13:0/i-13:0) + Phosphate; catalysed by Phosphatidylglycerophosphatase and protein-tyrosine phosphatase 1 (PTPMT1)
7. CDP-DG(i-24:0/i-22:0) + PG(a-13:0/i-13:0) => Cytidine monophosphate + CL(a-13:0/i-13:0/i-24:0/i-22:0); catalysed by Cardiolipin synthase (CRLS1)

## Linked pathways
Glycolysis via Dihydroxyacetone phosphate

## Proteins
Phosphatidate cytidylyltransferase 2 (CDS2, O95674); Cardiolipin synthase (CRLS1, Q9UJA2); CDP-diacylglycerol--glycerol-3-phosphate 3-phosphatidyltransferase, mitochondrial (PGS1, Q32NB8); Glycerol-3-phosphate acyltransferase 1, mitochondrial (GPAM, Q9HCL2); Glycerol-3-phosphate dehydrogenase [NAD(+)], cytoplasmic (GPD1, P21695); Phosphatidylglycerophosphatase and protein-tyrosine phosphatase 1 (PTPMT1, Q8WUK0); 1-acyl-sn-glycerol-3-phosphate acyltransferase epsilon (AGPAT5, Q9NUQ2)

## Metabolites
Anteisotridecanoyl-CoA; CDP-DG(a-13:0/i-13:0); CDP-DG(i-24:0/i-22:0); CL(a-13:0/i-13:0/i-24:0/i-22:0); Coenzyme A; Cytidine monophosphate; Cytidine triphosphate; Dihydroxyacetone phosphate; Glycerol 3-phosphate; Hydrogen Ion; Isotridecanoyl-CoA; LPA(a-13:0/0:0); NAD; NADH; PA(a-13:0/i-13:0); PG(a-13:0/i-13:0); PGP(a-13:0/i-13:0); Phosphate; Pyrophosphate; Water

## Description
Cardiolipin (CL) is an important component of the inner mitochondrial membrane where it constitutes about 20% of the total lipid composition. It is essential for the optimal function of numerous enzymes that are involved in mitochondrial energy metabolism. (Wikipedia) Cardiolipin biosynthesis occurs mainly in the mitochondria, but there also exists an alternative synthesis route for CDP-diacylglycerol that takes place in the endoplasmic reticulum. This second route may supplement this pathway. All membrane-localized enzymes are coloured dark green in the image. First, dihydroxyacetone phosphate (or glycerone phosphate) from glycolysis is used by the cytosolic enzyme glycerol-3-phosphate dehydrogenase [NAD(+)] to synthesize sn-glycerol 3-phosphate. Second, the mitochondrial outer membrane enzyme glycerol-3-phosphate acyltransferase esterifies an acyl-group to the sn-1 position of sn-glycerol 3-phosphate to form 1-acyl-sn-glycerol 3-phosphate (lysophosphatidic acid or LPA). Third, the enzyme 1-acyl-sn-glycerol-3-phosphate acyltransferase converts LPA into phosphatidic acid (PA or 1,2-diacyl-sn-glycerol 3-phosphate) by esterifying an acyl-group to the sn-2 position of the glycerol backbone. PA is then transferred to the inner mitochondrial membrane to continue cardiolipin synthesis. Fourth, magnesium-dependent phosphatidate cytidylyltransferase catalyzes the conversion of PA into CDP-diacylglycerol. Fifth, CDP-diacylglycerol--glycerol-3-phosphate 3-phosphatidyltransferase synthesizes phosphatidylglycerophosphate (PGP). Sixth, phosphatidylglycerophosphatase and protein-tyrosine phosphatase dephosphorylates PGP to form phosphatidylglycerol (PG). Last, cardiolipin synthase catalyzes the synthesis of cardiolipin by transferring a phosphatidyl group from a second CDP-diacylglycerol to PG. It requires a divalent metal cation cofactor. Newly synthesized cardiolipins undergo remodeling, a process carried out by the enzyme tafazzin. A mutated tafazzin gene disrupts this post-synthetic remodeling and causes Barth syndrome (BTHS), an X-linked human disease (PMID: 16973164). BTHS patients seem to lack acyl specificity and consequently, many potential cardiolipin species can exist (PMID: 16226238).

## References
PMID 16678169, PMID 21173190, PMID 22409430, PMID 18238778, PMID 16460752, PMID 24549054, PMID 7772607, PMID 14702039, PMID 17974005